Cardiolipin Biosynthesis CL(18:1(9Z)/20:5(5Z,8Z,11Z,14Z,17Z)/20:5(5Z,8Z,11Z,14Z,17Z)/20:5(5Z,8Z,11Z,14Z,17Z)) (PW298929)

Organism: Mus musculus
Category: Metabolic
Propagated by homology from PW217558

Summary
Cardiolipin (CL) is an important component of the inner mitochondrial membrane where it constitutes about 20% of the total lipid composition. It is essential for the optimal function of numerous enzymes that are involved in mitochondrial energy metabolism (Wikipedia). Cardiolipin biosynthesis occurs mainly in the mitochondria, but there also exists an alternative synthesis route for CDP-diacylglycerol that takes place in the endoplasmic reticulum. This second route may supplement this pathway. All membrane-localized enzymes are coloured dark green in the image. First, dihydroxyacetone phosphate (or glycerone phosphate) from glycolysis is used by the cytosolic enzyme glycerol-3-phosphate dehydrogenase [NAD(+)] to synthesize sn-glycerol 3-phosphate. Second, the mitochondrial outer membrane enzyme glycerol-3-phosphate acyltransferase esterifies an acyl-group to the sn-1 position of sn-glycerol 3-phosphate to form 1-acyl-sn-glycerol 3-phosphate (lysophosphatidic acid or LPA). Third, the enzyme 1-acyl-sn-glycerol-3-phosphate acyltransferase converts LPA into phosphatidic acid (PA or 1,2-diacyl-sn-glycerol 3-phosphate) by esterifying an acyl-group to the sn-2 position of the glycerol backbone. PA is then transferred to the inner mitochondrial membrane to continue cardiolipin synthesis. Fourth, magnesium-dependent phosphatidate cytidylyltransferase catalyzes the conversion of PA into CDP-diacylglycerol. Fifth, CDP-diacylglycerol--glycerol-3-phosphate 3-phosphatidyltransferase synthesizes phosphatidylglycerophosphate (PGP). Sixth, phosphatidylglycerophosphatase and protein-tyrosine phosphatase dephosphorylates PGP to form phosphatidylglycerol (PG). Last, cardiolipin synthase catalyzes the synthesis of cardiolipin by transferring a phosphatidyl group from a second CDP-diacylglycerol to PG. It requires a divalent metal cation cofactor.

Reactions among these elements
1. Dihydroxyacetone phosphate + NADH => Glycerol 3-phosphate + NAD; enzyme: Glycerol-3-phosphate dehydrogenase [NAD(+)], cytoplasmic (Gpd1)
2. CDP-DG(18:1(9Z)/20:5(5Z,8Z,11Z,14Z,17Z)) + Glycerol 3-phosphate => PGP(18:1(9Z)/20:5(5Z,8Z,11Z,14Z,17Z)) + Cytidine monophosphate; enzyme: CDP-diacylglycerol--glycerol-3-phosphate 3-phosphatidyltransferase, mitochondrial
3. Oleoyl-CoA + Glycerol 3-phosphate => Coenzyme A + LysoPA(18:1(9Z)/0:0); enzyme: Glycerol-3-phosphate acyltransferase (Gpam), glycerol-3-phosphate acyltransferase
4. LysoPA(18:1(9Z)/0:0) + Eicosapentaenoyl-CoA => Coenzyme A + PA(18:1(9Z)/20:5(5Z,8Z,11Z,14Z,17Z)); enzyme: 1-Acyl-sn-glycerol-3-phosphate acyltransferase epsilon

Proteins
Glycerol-3-phosphate dehydrogenase [NAD(+)], cytoplasmic (Gpd1, P13707); Glycerol-3-phosphate dehydrogenase [NAD(+)], cytoplasmic (Gpd1, Q5DTS5); 1-Acyl-sn-glycerol-3-phosphate acyltransferase epsilon (Agpat5, Q9D1E8); 1-acyl-sn-glycerol-3-phosphate acyltransferase epsilon (Agpat5, Q8CGN6); Phosphatidate cytidylyltransferase 2 (Cds2, Q99L43); Phosphatidate cytidylyltransferase 2 (Cds2, Q6NSU1); CDP-diacylglycerol--glycerol-3-phosphate 3-phosphatidyltransferase, mitochondrial (Pgs1, Q8BHF7); CDP-diacylglycerol--glycerol-3-phosphate 3-phosphatidyltransferase, mitochondrial (Pgs1, Q8R4R7); Phosphatidylglycerophosphatase and protein-tyrosine phosphatase 1 (Ptpmt1, Q66GT5); Phosphatidylglycerophosphatase and protein-tyrosine phosphatase 1 (Ptpmt1, Q9D622); Glycerol-3-phosphate acyltransferase; Cardiolipin synthase

Genes in the diagram
Gpam, Crls1

Metabolites
CDP-DG(18:1(9Z)/20:5(5Z,8Z,11Z,14Z,17Z)); CDP-DG(20:5(5Z,8Z,11Z,14Z,17Z)/20:5(5Z,8Z,11Z,14Z,17Z)); CL(18:1(9Z)/20:5(5Z,8Z,11Z,14Z,17Z)/20:5(5Z,8Z,11Z,14Z,17Z)/20:5(5Z,8Z,11Z,14Z,17Z)); Coenzyme A; Cytidine monophosphate; Cytidine triphosphate; Dihydroxyacetone phosphate; Eicosapentaenoyl-CoA; Glycerol 3-phosphate; Hydrogen Ion; LysoPA(18:1(9Z)/0:0); NAD; NADH; Oleoyl-CoA; PA(18:1(9Z)/20:5(5Z,8Z,11Z,14Z,17Z)); PG(16:0/16:0); PGP(18:1(9Z)/20:5(5Z,8Z,11Z,14Z,17Z)); Phosphate; Pyrophosphate; Water